Primary bile acid biosynthesis in Lactiplantibacillus plantarum 19L3
Subsystem of Lactobacillus plantarum 19L3 (Tjmoutinho/Lactobacillus), a genome-scale metabolic model of Lactiplantibacillus plantarum 19L3. It holds 6 reactions and 5 genes.
The model file names no subsystems; reactions are grouped by the subsystem or pathway that their identifiers have in BiGG, VMH, KEGG or MetaCyc, so a group may be only a fragment of its pathway.

- H2O + Taurochenodeoxycholate ⇌ Taurine + Chenodiol in the cytosol. chenodeoxycholoyltaurine amidohydrolase (EC 3.5.1.24, 3.5.1.74), encoded by 1399793_._4_._peg_._2064.
- H2O + Taurocholate ⇌ Taurine + Cholate in the cytosol. Taurocholate amidohydrolase (EC 3.5.1.24), encoded by 1399793_._4_._peg_._2064.
- H2O + Glycocholate ⇌ Glycine + Cholate in the cytosol. Glycocholate amidohydrolase (EC 3.5.1.24), encoded by 1399793_._4_._peg_._2064.
- H2O + Glycochenodeoxycholate ⇌ Glycine + Chenodiol in the cytosol. Glycochenodeoxycholate amidohydrolase (EC 3.5.1.24), encoded by 1399793_._4_._peg_._2064.
- Propionyl-CoA + Choloyl-CoA ⇌ CoA + 3alpha,7alpha,12alpha-Trihydroxy-5beta-24-oxocholestanoyl-CoA in the cytosol. 3alpha,7alpha,12alpha-trihydroxy-5beta-cholanoyl-CoA:propanoyl-CoA C-acyltransferase (EC 2.3.1.176), encoded by 1399793_._4_._peg_._1327 or 1399793_._4_._peg_._1712 or 1399793_._4_._peg_._2891 or 1399793_._4_._peg_._504.
- Propionyl-CoA + Chenodeoxycholoyl-CoA ⇌ CoA + 3alpha,7alpha-Dihydroxy-5beta-24-oxocholestanoyl-CoA in the cytosol. Propanoyl-CoA:acetyl-CoA C-acyltransferase (EC 2.3.1.176), encoded by 1399793_._4_._peg_._1327 or 1399793_._4_._peg_._1712 or 1399793_._4_._peg_._2891 or 1399793_._4_._peg_._504.